A KEGG organism pathway
Organism: Aggregatibacter actinomycetemcomitans ANH9381 (Prokaryotes > Bacteria > other Gammaproteobacteria > Aggregatibacter)
Genes are placed on KEGG's reference pathway by orthology. The organism may not use every step.

## Reactions
  Pyruvate => (S)-2-Acetolactate. (S)-2-Acetolactate + CO2 <=> 2 Pyruvate (R00226, EC 2.2.1.6). Catalysed by acetolactate synthase I/II/III large subunit: ANH9381_0682.
  Itaconate <=> Itaconyl-CoA. ATP + Itaconate + CoA <=> ADP + Orthophosphate + Itaconyl-CoA (R02404, EC 6.2.1.5). Catalysed by succinyl-CoA synthetase alpha subunit: ANH9381_2129; succinyl-CoA synthetase beta subunit: ANH9381_2130.

## Compounds on the reference map, across all species
Pyruvate; Acetyl-CoA; L-Glutamate; 2-Oxoglutarate; Acetate; Glyoxylate; Propanoyl-CoA; 2-Oxobutanoate; cis-Aconitate; Itaconate; Itaconyl-CoA; 4-Methylene-L-glutamate; (R)-Acetoin; (3S)-Citramalyl-CoA; 4-Methylene-L-glutamine; Mesaconate; 2-Methylmaleate; trans-Aconitate; (R)-2-Methylmalate; (S)-2-Methylmalate; 2-Hydroxyglutarate; Propanoyl phosphate; L-threo-3-Methylaspartate; (S)-2-Acetolactate; L-erythro-3-Methylmalyl-CoA; 2-Methylfumaryl-CoA; L-threo-3-Methylmalate; Methyloxaloacetate; D-threo-3-Methylmalate; D-erythro-3-Methylmalate; Parapyruvate; 4-Hydroxy-4-methylglutamate; 4-Methylene-2-oxoglutarate; 4-Methyl-L-glutamate; 2-Hydroxyparaconate

Name of this pathway: C5-Branched dibasic acid metabolism - Aggregatibacter actinomycetemcomitans ANH9381
KEGG pathway aao00660
Class: Metabolism > Carbohydrate metabolism

## Related pathways
  Glycolysis / Gluconeogenesis; Citrate cycle (TCA cycle); Alanine, aspartate and glutamate metabolism; Valine, leucine and isoleucine biosynthesis; Pyruvate metabolism; Propanoate metabolism; Nicotinate and nicotinamide metabolism
